mbry_add_from_modelseed_222 (xinlia/BuildGEM): Lysine biosynthesis
Organism: Methylocystis bryophila
11 reactions.
The model file names no subsystems; reactions are grouped by the subsystem or pathway that their identifiers have in BiGG, VMH, KEGG or MetaCyc, so a group may be only a fragment of its pathway.

1. 2,3,4,5-Tetrahydrodipicolinate:NAD+ oxidoreductase, EC 1.3.1.26
   tetrahydrodipicolinate + NAD → Dihydrodipicolinate + NADH + H+  (cytosol)

2. L-aspartate-4-semialdehyde hydro-lyase [adding pyruvate and cyclizing; (2S,4S)-4-hydroxy-2,3,4,5-tetrahydrodipicolinate-forming], EC 4.3.3.7
   Pyruvate + L-Aspartate4-semialdehyde → (2S,4S)-4-Hydroxy-2,3,4,5-tetrahydrodipicolinate + H2O + H+  (cytosol)

3. Succinyl-CoA:2,3,4,5-tetrahydropyridine-2,6-dicarboxylate N-succinyltransferase, EC 2.3.1.117
   H2O + Succinyl-CoA + tetrahydrodipicolinate → N-Succinyl-L-2-amino-6-oxopimelate + CoA  (cytosol)

4. N-Succinyl-L-2,6-diaminoheptanedioate:2-oxoglutarate amino-transferase, EC 2.6.1.17
   N-Succinyl-L-2,6-diaminopimelate + 2-Oxoglutarate ⇌ L-Glutamate + N-Succinyl-L-2-amino-6-oxopimelate  (cytosol)

5. N-Succinyl-LL-2,6-diaminoheptanedioate amidohydrolase, EC 3.5.1.18
   H2O + N-Succinyl-L-2,6-diaminopimelate → LL-2,6-Diaminopimelate + Succinate  (cytosol)

6. LL-2,6-Diaminoheptanedioate 2-epimerase, EC 5.1.1.7
   LL-2,6-Diaminopimelate ⇌ meso-2,6-Diaminopimelate  (cytosol)

7. meso-2,6-diaminoheptanedioate carboxy-lyase (L-lysine-forming), EC 4.1.1.20
   H+ + meso-2,6-Diaminopimelate → L-Lysine + CO2  (cytosol)

8. UDP-N-acetylmuramoyl-L-alanyl-D-glutamate:(L)-meso-2,6-diaminoheptanedioate gamma-ligase (ADP-forming), EC 6.3.2.13
   UDP-N-acetylmuramoyl-L-alanyl-D-glutamate + ATP + meso-2,6-Diaminopimelate → ADP + Phosphate + H+ + UDP-N-acetylmuramoyl-L-alanyl-D-gamma-glutamyl-meso-2-6-diaminopimelate  (cytosol)

9. UDP-N-acetylmuramoyl-L-alanyl-D-glutamyl-meso-2,6-diaminoheptanedioate:D-alanyl-D-alanine ligase(ADP-forming), EC 6.3.2.10, 6.3.2.15
   Ala-Ala + UDP-N-acetylmuramoyl-L-alanyl-D-gamma-glutamyl-meso-2-6-diaminopimelate + ATP → UDP-N-acetylmuramoyl-L-alanyl-D-glutamyl-6-carboxy-L-lysyl-D-alanyl- D-alanine + ADP + Phosphate + H+  (cytosol)

10. acetyl-CoA:2-oxoglutarate C-acetyltransferase (thioester-hydrolysing, carboxymethyl forming), EC 2.3.3.14, 4.1.3.21
   Homocitrate + CoA + H+ → H2O + Acetyl-CoA + 2-Oxoglutarate  (cytosol)

11. 2,3,4,5-Tetrahydrodipicolinate:NADP+ oxidoreductase, EC 1.3.1.26
   NADP + tetrahydrodipicolinate → NADPH + H+ + Dihydrodipicolinate  (cytosol)